Fatty acid biosynthesis in Dolosigranulum pigrum
Subsystem of 29394.0 (lanl/friendlyNets), a genome-scale metabolic model of Dolosigranulum pigrum. It holds 24 reactions and 10 genes.
The model file names no subsystems; reactions are grouped by the subsystem or pathway that their identifiers have in BiGG, VMH, KEGG or MetaCyc, so a group may be only a fragment of its pathway.

- (R)-3-Hydroxyoctanoyl-[acyl-carrier protein] <-> (2E)-Octenoyl-[acp] + H2O in the cytosol. (3R)-3-Hydroxybutanoyl-[acyl-carrier-protein] hydro-lyase (EC 2.3.1.85, 2.3.1.86, 4.2.1.58), encoded by fabZ [WP_077863164.1].
- (R)-3-Hydroxybutanoyl-[acyl-carrier protein] <-> But-2-enoyl-[acyl-carrier protein] + H2O in the cytosol. (3R)-3-Hydroxybutanoyl-[acyl-carrier-protein] hydro-lyase (EC 4.2.1.58), encoded by fabZ [WP_077863164.1].
- HMA <-> (2E)-Tetradecenoyl-[acp] + H2O in the cytosol. (3R)-3-Hydroxypalmitoyl-[acyl-carrier-protein] hydro-lyase (EC 2.3.1.85, 2.3.1.86, 4.2.1.59), encoded by fabZ [WP_077863164.1].
- R-3-hydroxypalmitoyl-acyl-carrierprotein- + NADP <-> 3-oxohexadecanoyl-acp + NADPH in the cytosol. (3R)-3-Hydroxypalmitoyl-[acyl-carrier-protein]:NADP+ oxidoreductase (EC 1.1.1.100, 2.3.1.85, 2.3.1.86), encoded by WP_077863161.1.
- D-3-Hydroxydodecanoyl-[acp] + NADP <-> NADPH + 3-oxododecanoyl-acp in the cytosol. (3R)-3-Hydroxydodecanoyl-[acyl-carrier-protein]:NADP+ oxidoreductase (EC 1.1.1.100, 2.3.1.85, 2.3.1.86), encoded by WP_077863161.1.
- (R)-3-Hydroxydecanoyl-[acyl-carrier protein] + NADP <-> 3-oxodecanoyl-acp + NADPH + H+ in the cytosol. (3R)-3-Hydroxydecanoyl-[acyl-carrier-protein]:NADP+ oxidoreductase (EC 1.1.1.100, 2.3.1.85, 2.3.1.86), encoded by WP_077863161.1.
- D-3-Hydroxyhexanoyl-[acp] + NADP <-> NADPH + 3-Oxohexanoyl-[acp] in the cytosol. (3R)-3-Hydroxyhexanoyl-[acyl-carrier-protein]:NADP+ oxidoreductase (EC 1.1.1.100, 2.3.1.85, 2.3.1.86), encoded by WP_077863161.1.
- D-3-Hydroxyhexanoyl-[acp] <-> (2E)-Hexenoyl-[acp] + H2O in the cytosol. (3R)-3-Hydroxybutanoyl-[acyl-carrier-protein] hydro-lyase (EC 2.3.1.85, 2.3.1.86, 4.2.1.58), encoded by fabZ [WP_077863164.1].
- NADP + (R)-3-Hydroxybutanoyl-[acyl-carrier protein] <-> NADPH + Acetoacetyl-ACP in the cytosol. (3R)-3-Hydroxybutanoyl-[acyl-carrier protein]:NADP+ oxidoreductase (EC 1.1.1.100, 2.3.1.85, 2.3.1.86), encoded by WP_077863161.1.
- Palmitate + ATP + CoA -> Palmitoyl-CoA + PPi + AMP + H+ in the cytosol. Palmitate:CoA ligase (AMP-forming) (EC 6.2.1.3), encoded by WP_112787888.1.
- NADP + HMA <-> NADPH + 3-oxotetradecanoyl-acp in the cytosol. (3R)-3-Hydroxytetradecanoyl-[acyl-carrier-protein]:NADP+ oxidoreductase (EC 1.1.1.100, 2.3.1.85, 2.3.1.86), encoded by WP_077863161.1.
- D-3-Hydroxydodecanoyl-[acp] <-> (2E)-Dodecenoyl-[acp] + H2O in the cytosol. (3R)-3-Hydroxybutanoyl-[acyl-carrier-protein] hydro-lyase (EC 2.3.1.85, 2.3.1.86, 4.2.1.58), encoded by fabZ [WP_077863164.1].
- ATP + Acetyl-CoA + H2CO3 -> ADP + Phosphate + H+ + Malonyl-CoA in the cytosol. Acetyl-CoA:carbon-dioxide ligase (ADP-forming) (EC 6.4.1.2), encoded by WP_112787123.1 or WP_112787919.1.
- H+ + Malonyl-CoA + ACP <-> CoA + Malonyl-acyl-carrierprotein- in the cytosol. Malonyl-CoA:[acyl-carrier-protein] S-malonyltransferase (EC 2.3.1.39, 2.3.1.85, 2.3.1.86), encoded by WP_112787916.1 or ACIR0A_RS04560 [WP_004635068.1] or acpP [WP_004636558.1].
- Butyryl-ACP + Malonyl-acyl-carrierprotein- -> 3-Oxohexanoyl-[acp] + ACP + CO2 in the cytosol. butyryl-[acyl-carrier protein]:malonyl-[acyl-carrier-protein] C-acyltransferase (decarboxylating) (EC 2.3.1.179, 2.3.1.180, 2.3.1.41), encoded by WP_112787917.1.
- Acetyl-CoA + ACP <-> CoA + Acetyl-ACP in the cytosol. acetyl-CoA:[acyl-carrier-protein] S-acetyltransferase (EC 2.3.1.179, 2.3.1.180, 2.3.1.38), encoded by ACIR0A_RS04560 [WP_004635068.1] or acpP [WP_004636558.1].
- Acetyl-ACP + Malonyl-acyl-carrierprotein- -> CO2 + Acetoacetyl-ACP + ACP in the cytosol. Acyl-[acyl-carrier-protein]:malonyl-[acyl-carrier-protein] C-acyltransferase (decarboxylating) (EC 2.3.1.179, 2.3.1.180, 2.3.1.41), encoded by WP_112787917.1.
- Hexanoyl-ACP + H+ + Malonyl-acyl-carrierprotein- -> 3-oxooctanoyl-acp + CO2 + ACP in the cytosol. hexanoyl-[acyl-carrier protein]:malonyl-[acyl-carrier-protein] C-acyltransferase (decarboxylating) (EC 2.3.1.179, 2.3.1.180, 2.3.1.41), encoded by WP_112787917.1.
- NADP + (R)-3-Hydroxyoctanoyl-[acyl-carrier protein] <-> NADPH + H+ + 3-oxooctanoyl-acp in the cytosol. (3R)-3-Hydroxyoctanoyl-[acyl-carrier-protein]:NADP+ oxidoreductase (EC 1.1.1.100, 2.3.1.85, 2.3.1.86), encoded by WP_077863161.1.
- Acetyl-CoA + Malonyl-acyl-carrierprotein- -> Acetoacetyl-ACP + CoA + CO2 in the cytosol. FabH (EC 2.3.1.180), encoded by WP_112787914.1.
- Decanoyl-ACP + Malonyl-acyl-carrierprotein- -> 3-oxododecanoyl-acp + CO2 + ACP in the cytosol. Decanoyl-[acyl-carrier protein]:malonyl-[acyl-carrier-protein] C-acyltransferase (decarboxylating) (EC 2.3.1.179, 2.3.1.180, 2.3.1.41), encoded by WP_112787917.1.
- Dodecanoyl-ACP + Malonyl-acyl-carrierprotein- -> 3-oxotetradecanoyl-acp + CO2 + ACP in the cytosol. dodecanoyl-[acyl-carrier-protein]:malonyl-[acyl-carrier-protein] C-acyltransferase (decarboxylating) (EC 2.3.1.179, 2.3.1.180, 2.3.1.41), encoded by WP_112787917.1.
- Myristoyl-ACP + Malonyl-acyl-carrierprotein- -> CO2 + 3-oxohexadecanoyl-acp + ACP in the cytosol. Tetradecanoyl-[acyl-carrier protein]:malonyl-[acyl-carrier-protein] C-acyltransferase (decarboxylating) (EC 2.3.1.179, 2.3.1.180, 2.3.1.41), encoded by WP_112787917.1.
- Octanoyl-ACP + Malonyl-acyl-carrierprotein- -> CO2 + 3-oxodecanoyl-acp + ACP in the cytosol. Octanoyl-[acyl-carrier protein]:malonyl-[acyl-carrier-protein] C-acyltransferase (decarboxylating) (EC 2.3.1.179, 2.3.1.180, 2.3.1.41), encoded by WP_112787917.1.